Cardiolipin Biosynthesis CL(16:1(9Z)/22:6(4Z,7Z,10Z,13Z,16Z,19Z)/22:5(4Z,7Z,10Z,13Z,16Z)/22:5(4Z,7Z,10Z,13Z,16Z)) (SMP0093382, PW094403)

Organism: Rattus norvegicus
Category: Metabolic

Description:
Cardiolipin (CL) is an important component of the inner mitochondrial membrane where it constitutes about 20% of the total lipid composition. It is essential for the optimal function of numerous enzymes that are involved in mitochondrial energy metabolism (Wikipedia). Cardiolipin biosynthesis occurs mainly in the mitochondria, but there also exists an alternative synthesis route for CDP-diacylglycerol that takes place in the endoplasmic reticulum. This second route may supplement this pathway. All membrane-localized enzymes are coloured dark green in the image. First, dihydroxyacetone phosphate (or glycerone phosphate) from glycolysis is used by the cytosolic enzyme glycerol-3-phosphate dehydrogenase [NAD(+)] to synthesize sn-glycerol 3-phosphate. Second, the mitochondrial outer membrane enzyme glycerol-3-phosphate acyltransferase esterifies an acyl-group to the sn-1 position of sn-glycerol 3-phosphate to form 1-acyl-sn-glycerol 3-phosphate (lysophosphatidic acid or LPA). Third, the enzyme 1-acyl-sn-glycerol-3-phosphate acyltransferase converts LPA into phosphatidic acid (PA or 1,2-diacyl-sn-glycerol 3-phosphate) by esterifying an acyl-group to the sn-2 position of the glycerol backbone. PA is then transferred to the inner mitochondrial membrane to continue cardiolipin synthesis. Fourth, magnesium-dependent phosphatidate cytidylyltransferase catalyzes the conversion of PA into CDP-diacylglycerol. Fifth, CDP-diacylglycerol--glycerol-3-phosphate 3-phosphatidyltransferase synthesizes phosphatidylglycerophosphate (PGP). Sixth, phosphatidylglycerophosphatase and protein-tyrosine phosphatase dephosphorylates PGP to form phosphatidylglycerol (PG). Last, cardiolipin synthase catalyzes the synthesis of cardiolipin by transferring a phosphatidyl group from a second CDP-diacylglycerol to PG. It requires a divalent metal cation cofactor.

Reactions and transport:
1. NADH + Dihydroxyacetone phosphate + Hydrogen Ion => NAD + Glycerol 3-phosphate; catalyst: Glycerol-3-phosphate dehydrogenase [NAD(+)], cytoplasmic (Gpd1l)
2. Palmitoleyl-CoA + Glycerol 3-phosphate => Coenzyme A + LPA(16:1(9Z)/0:0); catalyst: Glycerol-3-phosphate acyltransferase 2, mitochondrial (Gpat2)
3. Docosahexaenoyl-CoA + LPA(16:1(9Z)/0:0) => Coenzyme A + PA(16:1(9Z)/22:6(4Z,7Z,10Z,13Z,16Z,19Z)); catalyst: 1-acylglycerol-3-phosphate O-acyltransferase 1
4. Transport: PA(16:1(9Z)/22:6(4Z,7Z,10Z,13Z,16Z,19Z)) [Mitochondrial Outer Membrane] => PA(16:1(9Z)/22:6(4Z,7Z,10Z,13Z,16Z,19Z)) [Mitochondrial Inner Membrane]
5. PA(16:1(9Z)/22:6(4Z,7Z,10Z,13Z,16Z,19Z)) + Cytidine triphosphate => CDP-DG(16:1(9Z)/22:6(4Z,7Z,10Z,13Z,16Z,19Z)) + Pyrophosphate; catalyst: Phosphatidate cytidylyltransferase (Cds2); EC 2.7.7.41
6. CDP-DG(16:1(9Z)/22:6(4Z,7Z,10Z,13Z,16Z,19Z)) + Glycerol 3-phosphate => PGP(16:1(9Z)/22:6(4Z,7Z,10Z,13Z,16Z,19Z)) + Cytidine monophosphate; catalyst: CDP-diacylglycerol--glycerol-3-phosphate 3-phosphatidyltransferase (Pgs1); EC 2.7.8.5
7. PGP(16:1(9Z)/22:6(4Z,7Z,10Z,13Z,16Z,19Z)) + Water => PG(16:1(9Z)/22:6(4Z,7Z,10Z,13Z,16Z,19Z)) + Phosphate; catalyst: Phosphatidylglycerophosphatase and protein-tyrosine phosphatase 1 (Ptpmt1)
8. PG(16:1(9Z)/22:6(4Z,7Z,10Z,13Z,16Z,19Z)) + CDP-DG(22:5(4Z,7Z,10Z,13Z,16Z)/22:5(4Z,7Z,10Z,13Z,16Z)) => Cytidine monophosphate + CL(16:1(9Z)/22:6(4Z,7Z,10Z,13Z,16Z,19Z)/22:5(4Z,7Z,10Z,13Z,16Z)/22:5(4Z,7Z,10Z,13Z,16Z)); catalyst: Cardiolipin synthase (CMP-forming) (Crls1)

Linked pathways:
Glycolysis via Dihydroxyacetone phosphate

Proteins:
Phosphatidate cytidylyltransferase (Cds2, G3V8W2); Phosphatidylglycerophosphatase and protein-tyrosine phosphatase 1 (Ptpmt1, G3V7B6); CDP-diacylglycerol--glycerol-3-phosphate 3-phosphatidyltransferase (Pgs1, D4A5W8); Cardiolipin synthase (CMP-forming) (Crls1, Q5U2V5); Glycerol-3-phosphate dehydrogenase [NAD(+)] (Gpd1l, D3ZAP9); Glycerol-3-phosphate acyltransferase 2, mitochondrial (Gpat2, D3ZI76); 1-acylglycerol-3-phosphate O-acyltransferase 1

Metabolites:
CDP-DG(16:1(9Z)/22:6(4Z,7Z,10Z,13Z,16Z,19Z)); CDP-DG(22:5(4Z,7Z,10Z,13Z,16Z)/22:5(4Z,7Z,10Z,13Z,16Z)); CL(16:1(9Z)/22:6(4Z,7Z,10Z,13Z,16Z,19Z)/22:5(4Z,7Z,10Z,13Z,16Z)/22:5(4Z,7Z,10Z,13Z,16Z)); Coenzyme A; Cytidine monophosphate; Cytidine triphosphate; Dihydroxyacetone phosphate; Docosahexaenoyl-CoA; Glycerol 3-phosphate; Hydrogen Ion; LPA(16:1(9Z)/0:0); NAD; NADH; PA(16:1(9Z)/22:6(4Z,7Z,10Z,13Z,16Z,19Z)); PG(16:1(9Z)/22:6(4Z,7Z,10Z,13Z,16Z,19Z)); PGP(16:1(9Z)/22:6(4Z,7Z,10Z,13Z,16Z,19Z)); Palmitoleyl-CoA; Phosphate; Pyrophosphate; Water